Organism: Homo sapiens
Category: Metabolic

Description:
A triglyceride (TG, triacylglycerol, TAG, or triacylglyceride) is an ester derived from glycerol and three fatty acids. Triglycerides are the main constituents of body fat in humans and other animals, as well as vegetable fat. They are also present in the blood to enable the bidirectional transference of adipose fat and blood glucose from the liver, and are a major component of human skin oils. (Wikipedia) De novo biosynthesis of triglycerides is also known as the phosphatidic acid pathway, and it is mainly associated with the liver and adipose tissue. All membrane-localized enzymes are coloured dark green in the image. First, dihydroxyacetone phosphate (or glycerone phosphate) from glycolysis is used by the cytosolic enzyme glycerol-3-phosphate dehydrogenase [NAD(+)] to synthesize sn-glycerol 3-phosphate. Second, the mitochondrial outer membrane enzyme glycerol-3-phosphate acyltransferase esterifies an acyl-group to the sn-1 position of sn-glycerol 3-phosphate to form 1-acyl-sn-glycerol 3-phosphate (lysophosphatidic acid or LPA). The next three steps are localized to the endoplasmic reticulum membrane. The enzyme 1-acyl-sn-glycerol-3-phosphate acyltransferase converts LPA into phosphatidic acid (1,2-diacyl-sn-glycerol 3-phosphate) by esterifying an acyl-group to the sn-2 position of the glycerol backbone. Next, magnesium-dependent phosphatidate phosphatase catalyzes the conversion of phosphatidic acid into diacylglycerol. Last, the enzyme diacylglycerol O-acyltransferase synthesizes triacylglycerol from diacylglycerol and a fatty acyl-CoA.

Proteins:
Glycerol-3-phosphate acyltransferase 1, mitochondrial (GPAM, Q9HCL2); Glycerol-3-phosphate dehydrogenase [NAD(+)], cytoplasmic (GPD1, P21695); 1-acyl-sn-glycerol-3-phosphate acyltransferase alpha (AGPAT1, Q99943); Diacylglycerol O-acyltransferase 1 (DGAT1, O75907); Phosphatidate phosphatase LPIN1 (LPIN1, Q14693)

Metabolites:
Adrenoyl-CoA; Coenzyme A; DG(20:0/22:4(7Z,10Z,13Z,16Z)/0:0); Dihydroxyacetone phosphate; Docosahexaenoyl-CoA; Eicosanoyl-CoA; Glycerol 3-phosphate; Hydrogen Ion; LPA(20:0/0:0); NAD; NADH; PA(20:0/22:4(7Z,10Z,13Z,16Z)); Phosphate; TG(20:0/22:4(7Z,10Z,13Z,16Z)/22:6(4Z,7Z,10Z,13Z,16Z,19Z)); Water

Steps:
1. NADH + Dihydroxyacetone phosphate + Hydrogen Ion => NAD + Glycerol 3-phosphate; catalysed by Glycerol-3-phosphate dehydrogenase [NAD(+)], cytoplasmic (GPD1)
2. Eicosanoyl-CoA + Glycerol 3-phosphate => Coenzyme A + LPA(20:0/0:0); catalysed by Glycerol-3-phosphate acyltransferase 1, mitochondrial (GPAM)
3. LPA(20:0/0:0) + Adrenoyl-CoA => Coenzyme A + PA(20:0/22:4(7Z,10Z,13Z,16Z)); catalysed by 1-acyl-sn-glycerol-3-phosphate acyltransferase alpha (AGPAT1)
4. Water + PA(20:0/22:4(7Z,10Z,13Z,16Z)) => DG(20:0/22:4(7Z,10Z,13Z,16Z)/0:0) + Phosphate; catalysed by Phosphatidate phosphatase LPIN1 (LPIN1)
5. Docosahexaenoyl-CoA + DG(20:0/22:4(7Z,10Z,13Z,16Z)/0:0) => Coenzyme A + TG(20:0/22:4(7Z,10Z,13Z,16Z)/22:6(4Z,7Z,10Z,13Z,16Z,19Z)); catalysed by Diacylglycerol O-acyltransferase 1 (DGAT1)

Linked pathways:
Glycolysis via Dihydroxyacetone phosphate

References:
PMID 18238778, PMID 21873652, PMID 16214399, PMID 8944226, PMID 24549054, PMID 7772607, PMID 14702039, PMID 17974005

Pathway: De Novo Triacylglycerol Biosynthesis TG(20:0/22:4(7Z,10Z,13Z,16Z)/22:6(4Z,7Z,10Z,13Z,16Z,19Z)) (SMP0019316, PW020191)